One subsystem of SRR9205716.asm1 (Gibbons-Lab/2021_microbiome_course_data), a genome-scale metabolic model of an organism or community that the file does not name: 19 reactions and 25 genes.
The model file names no subsystems; reactions are grouped by the subsystem or pathway that their identifiers have in BiGG, VMH, KEGG or MetaCyc, so a group may be only a fragment of its pathway.

1. AADb
   Acetate + ATP ⇌ Acetyl-adenylate + Diphosphate  (cytosol)
   Genes: k141_99_43

2. AADa
   Acetyl-adenylate + CoA ⇌ Acetyl-CoA + AMP  (cytosol)
   Genes: k141_99_43

3. Acetaldehyde dehydrogenase (acetylating), EC 1.2.1.10
   Acetaldehyde + CoA + NAD+ ⇌ Acetyl-CoA + H+ + NADH  (cytosol)
   Genes: k141_22_32 or k141_99_31

4. Phosphotransacetylase, EC 2.3.1.8
   Acetyl-CoA + Phosphate ⇌ Acetyl phosphate + CoA  (cytosol)
   Genes: k141_37_52 or k141_99_138

5. Acetate kinase, EC 2.7.2.1, 2.7.2.15
   Acetate + ATP ⇌ Acetyl phosphate + ADP  (cytosol)
   Genes: k141_94_53 or k141_99_137

6. Succinyl-CoA:acetate CoA transferase, EC 2.8.3.18
   Acetate + Succinyl-CoA ⇌ Acetyl-CoA + Succinate  (cytosol)
   Genes: k141_35_94

7. 2-alpha-Hydroxyethylthiamine diphosphate lipoamide
   Hydroxy ethyl Thiamin diphosphate + Lipoamide ⇌ S-Acetyldihydrolipoamide + Thiamine diphosphate  (cytosol)
   Genes: k141_25_32

8. Acetyl-CoA synthetase, EC 6.2.1.1
   Acetate + ATP + CoA → Acetyl-CoA + AMP + Diphosphate  (cytosol)
   Genes: k141_99_43

9. Aldose reductase (acetol)
   Acetol cytosol + H+ + NADPH → (S)-Propane-1,2-diol + NADP+  (cytosol)
   Genes: k141_86_57

10. Sodium transport out via ABC system, EC 3.6.3.15, 3.6.3.7
   ATP [cytosol] + H2O [cytosol] + Sodium [cytosol] → ADP [cytosol] + H+ [cytosol] + Sodium [extracellular space] + Phosphate [cytosol]
   Genes: k141_92_30 or (k141_79_3 and k141_79_4)

11. Oxaloacetate decarboxylase, EC 1.1.1.38, 1.1.1.40, 4.1.1.3
   H+ + Oxaloacetate → CO2 + Pyruvate  (cytosol)
   Genes: k141_129_41 or k141_37_52

12. D-lactate dehydrogenase, EC 1.1.1.28
   D-Lactate + NAD+ ⇌ H+ + NADH + Pyruvate  (cytosol)
   Genes: k141_30_31

13. Pyruvate formate lyase, EC 2.3.1.54
   CoA + Pyruvate → Acetyl-CoA + Formate  (cytosol)
   Genes: k141_102_245 or k141_77_82 or (k141_77_81 and k141_77_82)

14. Pyruvate flavodoxin oxidoreductase, EC 1.2.7.-, 1.2.7.1
   CoA + Flavodoxin (oxidized) - obsolete + H+ + Pyruvate → Acetyl-CoA + CO2 + Flavodoxin (reduced) - obsolete  (cytosol)
   Genes: k141_57_17 or (k141_57_17 and k141_79_71)

15. Oxaloacetate decarboxylase sodium pump
   H+ [cytosol] + 2 Sodium [cytosol] + Oxaloacetate [cytosol] → CO2 [cytosol] + 2 Sodium [periplasm] + Pyruvate [cytosol]
   Genes: k141_129_41

16. Alcohol dehydrogenase  reverse rxn  acetaldehyde   ethanol, EC 1.1.1.1, 1.1.1.71
   Acetaldehyde + H+ + NADH ⇌ Ethanol + NAD+  (cytosol)
   Genes: k141_31_89 or k141_99_213 or k141_99_31

17. Alcohol dehydrogenase (ethanol), EC 1.1.1.1, 1.1.1.71
   Ethanol + NAD+ ⇌ Acetaldehyde + H+ + NADH  (cytosol)
   Genes: k141_22_32 or k141_31_89 or k141_31_90 or k141_99_213 or k141_99_31

18. MLG
   Reduced glutathione + H+ + Methylglyoxal → S-lactoyl-glutathione  (cytosol)
   Genes: k141_129_158

19. SLGH
   H2O + S-lactoyl-glutathione → Reduced glutathione + 2 H+ + D-Lactate  (cytosol)
   Genes: k141_92_46

Subsystem: Pyruvate metabolism